Pathway: Histidine metabolism - Sinorhizobium meliloti RMO17
KEGG pathway smer00340
Organism: Sinorhizobium meliloti RMO17 (Prokaryotes > Bacteria > Alphaproteobacteria > Sinorhizobium)
Genes are placed on KEGG's reference pathway by orthology. The organism may not use every step.
Class: Metabolism > Amino acid metabolism

[Histidine biosynthesis, PRPP => histidine (module M00026, complete in this genome)]
1. 5-Phospho-alpha-D-ribose 1-diphosphate <=> 1-(5-Phospho-D-ribosyl)-ATP. 1-(5-Phospho-D-ribosyl)-ATP + Diphosphate <=> ATP + 5-Phospho-alpha-D-ribose 1-diphosphate (R01071, EC 2.4.2.17). Catalysed by ATP phosphoribosyltransferase: hisG (DU99_04070); ATP phosphoribosyltransferase regulatory subunit: hisZ (DU99_04065).
2. 1-(5-Phospho-D-ribosyl)-ATP => Phosphoribosyl-AMP. 1-(5-Phospho-D-ribosyl)-ATP + H2O <=> Phosphoribosyl-AMP + Diphosphate (R04035, EC 3.6.1.31). Catalysed by phosphoribosyl-ATP pyrophosphohydrolase: DU99_00245.
3. Phosphoribosyl-AMP => 5-(5-Phospho-D-ribosylaminoformimino)-1-(5-phosphoribosyl)-imidazole-4-carboxamide. Phosphoribosyl-AMP + H2O <=> 5-(5-Phospho-D-ribosylaminoformimino)-1-(5-phosphoribosyl)-imidazole-4-carboxamide (R04037, EC 3.5.4.19). Catalysed by phosphoribosyl-AMP cyclohydrolase: DU99_07440.
4. 5-(5-Phospho-D-ribosylaminoformimino)-1-(5-phosphoribosyl)-imidazole-4-carboxamide <=> N-(5'-Phospho-D-1'-ribulosylformimino)-5-amino-1-(5''-phospho-D-ribosyl)-4-imidazolecarboxamide (R04640, EC 5.3.1.16). Catalysed by phosphoribosylformimino-5-aminoimidazole carboxamide ribotide isomerase: DU99_00255.
5. N-(5'-Phospho-D-1'-ribulosylformimino)-5-amino-1-(5''-phospho-D-ribosyl)-4-imidazolecarboxamide => D-erythro-1-(Imidazol-4-yl)glycerol 3-phosphate. N-(5'-Phospho-D-1'-ribulosylformimino)-5-amino-1-(5''-phospho-D-ribosyl)-4-imidazolecarboxamide + L-Glutamine <=> D-erythro-1-(Imidazol-4-yl)glycerol 3-phosphate + 1-(5'-Phosphoribosyl)-5-amino-4-imidazolecarboxamide + L-Glutamate (R04558, EC 4.3.2.10). Catalysed by imidazole glycerol-phosphate synthase subunit HisF: DU99_00250; imidazole glycerol-phosphate synthase subunit HisH: DU99_00260.
6. D-erythro-1-(Imidazol-4-yl)glycerol 3-phosphate => 3-(Imidazol-4-yl)-2-oxopropyl phosphate. D-erythro-1-(Imidazol-4-yl)glycerol 3-phosphate <=> 3-(Imidazol-4-yl)-2-oxopropyl phosphate + H2O (R03457, EC 4.2.1.19). Catalysed by imidazoleglycerol-phosphate dehydratase: DU99_00270.
7. 3-(Imidazol-4-yl)-2-oxopropyl phosphate <=> L-Histidinol phosphate. L-Histidinol phosphate + 2-Oxoglutarate <=> 3-(Imidazol-4-yl)-2-oxopropyl phosphate + L-Glutamate (R03243, EC 2.6.1.9). Catalysed by histidinol-phosphate aminotransferase: DU99_05435, DU99_14765, DU99_17635, DU99_19080.
8. L-Histidinol phosphate => L-Histidinol. L-Histidinol phosphate + H2O <=> L-Histidinol + Orthophosphate (R03013, EC 3.1.3.15). Catalysed by histidinol-phosphatase: DU99_15595, DU99_19230.
9. L-Histidinol => L-Histidinal. L-Histidinol + NAD+ <=> L-Histidinal + NADH + H+ (R03012, EC 1.1.1.23). Catalysed by histidinol dehydrogenase: DU99_03120, DU99_19110.
10. L-Histidinal => L-Histidine. L-Histidinal + H2O + NAD+ <=> L-Histidine + NADH + H+ (R01163, EC 1.1.1.23). Catalysed by histidinol dehydrogenase: DU99_03120, DU99_19110.

[Histidine degradation, histidine => N-formiminoglutamate => glutamate (module M00045, complete in this genome)]
1. L-Histidine => Urocanate. L-Histidine <=> Urocanate + Ammonia (R01168, EC 4.3.1.3). Catalysed by histidine ammonia-lyase: DU99_14975, DU99_18825, DU99_29240.
2. Urocanate => 4-Imidazolone-5-propanoate. 4-Imidazolone-5-propanoate <=> Urocanate + H2O (R02914, EC 4.2.1.49). Catalysed by urocanate hydratase: DU99_29250.
3. 4-Imidazolone-5-propanoate => N-Formimino-L-glutamate. 4-Imidazolone-5-propanoate + H2O <=> N-Formimino-L-glutamate (R02288, EC 3.5.2.7). Catalysed by imidazolonepropionase: DU99_29235.
4. N-Formimino-L-glutamate => N-Formyl-L-glutamate. N-Formimino-L-glutamate + H2O <=> N-Formyl-L-glutamate + Ammonia (R02286, EC 3.5.3.13). Catalysed by formimidoylglutamate deiminase: DU99_14955.
5. N-Formyl-L-glutamate => L-Glutamate. N-Formyl-L-glutamate + H2O <=> Formate + L-Glutamate (R00525, EC 3.5.1.68). Catalysed by N-formylglutamate deformylase: DU99_29245.

[Further reactions]
* L-Glutamate + L-Cysteine => gamma-L-Glutamyl-L-cysteine. ATP + L-Glutamate + L-Cysteine <=> ADP + Orthophosphate + gamma-L-Glutamyl-L-cysteine (R00894, EC 6.3.2.2). Catalysed by glutamate---cysteine ligase: DU99_03975.
* Imidazole-4-acetaldehyde => Imidazole-4-acetate. Imidazole-4-acetaldehyde + NAD+ + H2O <=> Imidazole-4-acetate + NADH + H+ (R04065, EC 1.2.1.3). Catalysed by aldehyde dehydrogenase (NAD+): DU99_13925, DU99_18035, DU99_20920, DU99_29375.

[Modules complete in this genome]
* Histidine biosynthesis, PRPP => histidine (M00026)
* Histidine degradation, histidine => N-formiminoglutamate => glutamate (M00045)
